Vitamin B6 metabolism in Edwardsiella tarda NBRC 105688
Subsystem of AGORA2 Edwardsiella tarda NBRC 105688, a genome-scale metabolic model of Edwardsiella tarda NBRC 105688, version 2.01. It holds 14 reactions and 16 genes.

- D-Erythrose 4-phosphate + H2O + NAD+ <-> 4-Phospho-D-erythronate + 2 H+ + NADH in the cytosol. Erythrose 4-phosphate dehydrogenase (EC 1.2.1.72), encoded by ET1_RS01495 or ET1_RS11995. MetaNetX MNXR1822.
- 4-Phospho-D-erythronate + NAD+ <-> H+ + NADH + 2-Oxo-3-hydroxy-4-phosphobutanoate in the cytosol. Erythronate 4-phosphate (4per) dehydrogenase (EC 1.1.1.290), encoded by WP_005294540.1 or ET1_RS05655. MetaNetX MNXR4160.
- L-glutamate + 2-Oxo-3-hydroxy-4-phosphobutanoate <-> 2-Oxoglutarate + O-Phospho-4-hydroxy-L-threonine in the cytosol. O-Phospho-4-hydroxy-L-threonine:2-oxoglutarate aminotransferase (EC 2.6.1.52), encoded by ET1_RS14100. MetaNetX MNXR32039.
- H2O + O-Phospho-4-hydroxy-L-threonine -> 4-Hydroxy-L-threonine + phosphate in the cytosol. 4-Hydroxy-L-threonine synthase (EC 4.2.3.1), encoded by ET1_RS06525 or WP_005282418.1. MetaNetX MNXR239.
- NAD+ + O-Phospho-4-hydroxy-L-threonine <-> 2-Amino-3-oxo-4-phosphonooxybutyrate + H+ + NADH in the cytosol. NAD-dependent threonine 4-phosphate dehydrogenase (EC 1.1.1.262), encoded by ET1_RS06685 or ET1_RS06685. MetaNetX MNXR85368.
- 2-Amino-3-oxo-4-phosphonooxybutyrate + H+ -> 3-Amino-2-oxopropyl phosphate + CO2 in the cytosol. 4-hydroxythreonine-4-phosphate dehydrogenase (EC 1.1.1.262), encoded by ET1_RS06685. MetaNetX MNXR85587.
- 3-Amino-2-oxopropyl phosphate + 1-deoxy-D-xylulose 5-phosphate -> 2 H2O + H+ + Pyridoxine 5-phosphate + phosphate in the cytosol. pyridoxine 5-phosphate synthase (EC 2.6.99.2), encoded by ET1_RS08060 or pdxJ [WP_005289388.1]. MetaNetX MNXR8716.
- O2 + Pyridoxine 5-phosphate -> Hydrogen peroxide + Pyridoxal 5-phosphate in the cytosol. Pyridoxine 5-Phosphate Oxidase (EC 1.4.3.5), encoded by ET1_RS04830 or pdxH [WP_005294291.1]. MetaNetX MNXR4138.
- NAD+ + Pyridoxine 5-phosphate -> H+ + NADH + Pyridoxal 5-phosphate in the cytosol. pyridoxine 5-phosphate oxidase (anaerboic (EC 1.4.3.5), no gene assigned.
- NAD+ + O-Phospho-4-hydroxy-L-threonine <-> 3-Amino-2-oxopropyl phosphate + CO2 + NADH in the cytosol. 4-(phosphonooxy)threonine:NAD oxidoreductase, encoded by ET1_RS06685.
- ATP + Pyridoxamine -> ADP + H+ + Pyridoxamine 5-phosphate in the cytosol. Pyridoxamine Kinase (EC 2.7.1.35), encoded by (pdxY [WP_005286122.1] or ET1_RS04840) or (ET1_RS06520 or thrB [WP_005282415.1]). Rhea 25107; KEGG R02493; MetaNetX MNXR103357.
- H2O + O2 + Pyridoxamine 5-phosphate -> Hydrogen peroxide + Ammonium + Pyridoxal 5-phosphate in the cytosol. Pyridoxamine 5-Phosphate Oxidase (EC 1.4.3.5), encoded by ET1_RS04830 or pdxH [WP_005294291.1]. MetaNetX MNXR84084.
- ATP + Pyridoxal -> ADP + H+ + Pyridoxal 5-phosphate in the cytosol. Pyridoxal Kinase (EC 2.7.1.35), encoded by (pdxY [WP_005286122.1] or ET1_RS04840) or (ET1_RS06520 or thrB [WP_005282415.1]). Rhea 10227; KEGG R00174; MetaNetX MNXR103361.
- ATP + Pyridoxine -> ADP + H+ + Pyridoxine 5-phosphate in the cytosol. Pyridoxine Kinase (EC 2.7.1.35), encoded by (ET1_RS04840 or pdxY [WP_005286122.1]) or (thrB [WP_005282415.1] or ET1_RS06520). Rhea 25111; KEGG R01909; MetaNetX MNXR103362.

Genes: ET1_RS06525, WP_005282418.1, ET1_RS06685, ET1_RS01495, ET1_RS11995, ET1_RS14100, ET1_RS04830, pdxH, ET1_RS08060, pdxJ, WP_005294540.1, ET1_RS05655, pdxY, ET1_RS04840, ET1_RS06520, thrB